One subsystem of AGORA2 Salmonella enterica subsp enterica serovar Newport str CVM 19447, a genome-scale metabolic model of Salmonella enterica subsp enterica serovar Newport str CVM 19447, version 2.01: 13 reactions and 35 genes.

- 2-Hydroxy-3-oxoadipate + CO2 <-> 2-Oxoglutarate + glyoxylate + H+ in the cytosol. 2-Hydroxy-3-oxoadipate glyoxylate-lyase (carboxylating), encoded by SEEN447_RS27065.
- 2 glyoxylate + H+ -> 2-Hydroxy-3-oxopropanoate + CO2 in the cytosol. glyoxalate carboligase (EC 4.1.1.47), encoded by WP_001096868.1 or SEEN447_RS28665. MetaNetX MNXR2736.
- 3-hydroxypyruvate <-> 2-Hydroxy-3-oxopropanoate in the cytosol. hydroxypyruvate isomerase (EC 5.3.1.22), encoded by SEEN447_RS28660 or SEEN447_RS27790 or WP_000943591.1. MetaNetX MNXR3014.
- 2-Hydroxy-3-oxopropanoate + H+ + NADH -> D-glycerate + NAD+ in the cytosol. tartronate semialdehyde reductase irreversible, encoded by (SEEN447_RS32570 or WP_000178106.1 or WP_000765815.1 or SEEN447_RS28655) or (SEEN447_RS32570 or SEEN447_RS28655 or WP_000765815.1 or WP_000178106.1).
- ATP + D-glycerate -> D-Glycerate 2-phosphate + ADP + H+ in the cytosol. Glycerate Kinase (EC 2.7.1.165, 2.7.1.31), encoded by SEEN447_RS30985 or SEEN447_RS42420. KEGG R08572; MetaNetX MNXR100329.
- 2-Hydroxy-3-oxopropanoate + H+ + NADPH <-> D-glycerate + NADP+ in the cytosol. tartronate semialdehyde reductase, NADP (EC 1.1.1.60), encoded by (SEEN447_RS28655 or WP_000178106.1 or WP_000765815.1 or SEEN447_RS32570) or (SEEN447_RS32570 or SEEN447_RS28655 or WP_000765815.1 or WP_000178106.1). MetaNetX MNXR6034.
- glyoxylate + H2O + NAD+ -> 2 H+ + NADH + oxalate(2-) in the cytosol. Glyoxylate Oxidase, encoded by SEEN447_RS31635 or WP_000183994.1 or WP_000153505.1 or WP_001097680.1. MetaNetX MNXR100304.
- CoA + H+ + L-malate <-> Acetyl-CoA + glyoxylate + H2O in the cytosol. Glyoxylate synthase, reversible (EC 2.3.3.9), encoded by 796737.3.3461_44.peg. MetaNetX MNXR3388.
- Formamide + H2O -> Formate + Ammonium in the cytosol. formamidase (EC 3.5.1.49), no gene assigned.
- Formate + NAD+ -> CO2 + NADH in the cytosol. Formate Dehydrogenase (EC 1.2.1.2), encoded by SEEN447_RS29790 or (SEEN447_RS0122615 or SEEN447_RS0122610) or SEEN447_RS29785 or (SEEN447_RS0122350 or SEEN447_RS0122355) or SEEN447_RS23700 or SEEN447_RS23705 or SEEN447_RS23710. Rhea 15988; KEGG R00519; MetaNetX MNXR99475.
- H+ + (S)-lactaldehyde + NADH <-> (S)-propane-1,2-diol + NAD+ in the cytosol. lacaldehyde reductase (S-propane-1,2-diol forming) (EC 1.1.1.77), encoded by (SEEN447_RS41015 or WP_000013565.1 or WP_000009249.1) or (WP_000013565.1 or WP_000009249.1 or SEEN447_RS41015). Rhea 15936; KEGG R02258; MetaNetX MNXR95714.
- 2-phosphonatoglycolate(3-) + H2O -> glycolate + phosphate in the cytosol. Phosphoglycolate Phosphatase (EC 3.1.3.18), encoded by SEEN447_RS43500 or WP_000359649.1. MetaNetX MNXR4193.
- L-tartrate -> H2O + Oxaloacetate in the cytosol. L(+)-tartrate dehydratase (EC 4.2.1.32), encoded by SEEN447_RS33120 or (SEEN447_RS45510 or SEEN447_RS33125 or SEEN447_RS39715). MetaNetX MNXR8544.

Subsystem: Glyoxylate and dicarboxylate metabolism